One subsystem of No description (dengxiao01/model_contorl), a genome-scale metabolic model of Vibrio cholerae O1 biovar El Tor str. N16961: 5 reactions and 6 genes.
The model file names no subsystems; reactions are grouped by the subsystem or pathway that their identifiers have in BiGG, VMH, KEGG or MetaCyc, so a group may be only a fragment of its pathway.

- guanosine 3',5'-bis(diphosphate) + H(+) + phosphate <-> guanosine 3'-diphosphate 5'-triphosphate + H2O in the generic compartment 1. mnxr100099 (EC 3.6.1.11, 3.6.1.40), encoded by gppA;VC_0304.
- a ribonucleoside + phosphate <-> a ribonucleoside 5'-phosphate + H2O in the generic compartment 1. mnxr115623 (EC 3.1.3.5), encoded by nutA;VC_2174 or surE;VC_0531.
- GMP + diphosphate <-> 5-phospho-alpha-D-ribose 1-diphosphate + guanine in the generic compartment 1. mnxr145113 (EC 2.4.2.22, 2.4.2.7, 2.4.2.8), encoded by gpt;VC_2277.
- adenosine 5'-phosphosulfate + ATP <-> 3'-phosphoadenylyl sulfate + H(+) + ADP in the generic compartment 1. mnxr190488 (EC 2.7.1.25), encoded by cysC;VC_2558.
- (2S)-2-[5-amino-1-(5-phospho-beta-D-ribosyl)imidazole-4-carboxamido]succinate + 2 H(+) + ADP + phosphate <-> L-aspartate + ATP + 5-amino-1-(5-phospho-D-ribosyl)imidazole-4-carboxylate in the generic compartment 1. mnxr192576 (EC 6.3.2.6), encoded by purC;VC_1190.

Subsystem: Purine metabolism